4 hydroxyphenylacetate catabolism in an organism or community that the file does not name
Subsystem of P1_A7 (Mvgnu/glyclact), a genome-scale metabolic model of an organism or community that the file does not name. It holds 11 reactions and 7 genes.
The model file names no subsystems; reactions are grouped by the subsystem or pathway that their identifiers have in BiGG, VMH, KEGG or MetaCyc, so a group may be only a fragment of its pathway.

- 4-Hydroxyphenylacetate + FADH2 + O2 => 3-4-Dihydroxyphenylacetate + FAD + H2O in the cytosol. 4 hydroxyphenylacetate 3 monooxygenase FADH2 (EC 1.14.14.9), encoded by KGOJKEHJ_02996.
- 3-4-Dihydroxyphenylacetate + O2 => 2-Hydroxy-5-carboxymethylmuconate-Semialdehyde + H+ in the cytosol. 3 4 dihydroxyphenylacetate 2 3 dioxygenase (EC 1.13.11.15), no gene assigned.
- 2-Hydroxy-5-carboxymethylmuconate-Semialdehyde + H2O + NAD+ => 5-Carboxymethyl-2-hydroxymuconate + 2 H+ + NADH in the cytosol. 4 carboxy 2 hydroxymuconate 6 semialdehyde dehydrogenase (EC 1.1.1.312, 1.2.1.60), encoded by KGOJKEHJ_03003.
- 5-Carboxymethyl-2-hydroxymuconate => 5-Carboxy-2-oxohept-3-enedioate in the cytosol. 5 carboxymethyl 2 hydroxymuconate delta isomerase (EC 5.3.3.10), encoded by KGOJKEHJ_03001.
- 5-Carboxy-2-oxohept-3-enedioate + H+ => 2-Hydroxyhepta-2-4-dienedioate + CO2 in the cytosol. 5 carboxy 2 oxohept 3 enedioate decarboxylation, encoded by KGOJKEHJ_03005.
- 2-Hydroxyhepta-2-4-dienedioate + H2O => 4-Hydroxy-2-ketopimelate in the cytosol. 2hh24dd hydratase, encoded by KGOJKEHJ_03000.
- 4-Hydroxy-2-ketopimelate => Pyruvate + Succinic semialdehyde in the cytosol. 4h2kpi Lyase (EC 4.1.2.52), encoded by KGOJKEHJ_02999.
- 4 Hydroxyphenylacetic acid C8H8O3 + FADH2 + O2 => 3-4-Dihydroxyphenylacetate + FAD + H2O in the cytosol. 4 hydroxyphenylacetate 3 monooxygenase FADH2 (EC 1.14.14.9), encoded by KGOJKEHJ_02996.
- 3-4-Dihydroxyphenylacetate + O2 => 2-Hydroxy-5-carboxymethylmuconate-Semialdehyde + H+ in the cytosol. 3 4 dihydroxyphenylacetate 2 3 dioxygenase (EC 1.13.11.15), no gene assigned.
- 4 Hydroxyphenylacetic acid C8H8O3 + H+ + NADH + O2 => 3-4-Dihydroxyphenylacetate + H2O + NAD+ in the cytosol. 4 hydroxyphenylacetate 3 monooxygenase nadh (EC 1.14.14.9), encoded by KGOJKEHJ_02995 or KGOJKEHJ_02996.
- 4-Hydroxyphenylacetate + H+ + NADH + O2 => 3-4-Dihydroxyphenylacetate + H2O + NAD+ in the cytosol. 4 hydroxyphenylacetate 3 monooxygenase nadh (EC 1.14.14.9), encoded by KGOJKEHJ_02995 or KGOJKEHJ_02996 or (KGOJKEHJ_02995 and KGOJKEHJ_02996).

Genes: KGOJKEHJ_03000, KGOJKEHJ_02999, KGOJKEHJ_02996, KGOJKEHJ_02995, KGOJKEHJ_03003, KGOJKEHJ_03001, KGOJKEHJ_03005